Generated from BioCyc Pathway/Genome Database (streppneumo/isp): thiamine salvage II
Organism: an organism or community that the file does not name
3 reactions.
The model file names no subsystems; reactions are grouped by the subsystem or pathway that their identifiers have in BiGG, VMH, KEGG or MetaCyc, so a group may be only a fragment of its pathway.

reaction | equation | compartment | EC | gene rule | PMID
ATP:4-methyl-5-(2-hydroxyethyl)-thiazole 2-phosphotransferase | ATP: C10H12N5O13P3 + 4-methyl-5-(beta-hydroxyethyl)thiazole: C6H9NOS => H+: H + ADP: C10H12N5O10P2 + 4-methyl-5-(2-phosphonooxyethyl)thiazole: C6H8NO4PS | CCO-CYTOSOL | - | - | -
2-Methyl-4-amino-5-hydroxymethylpyrimidine-diphosphate:4-methyl-5- | 4-methyl-5-(2-phosphonooxyethyl)thiazole: C6H8NO4PS + 4-amino-2-methyl-5-diphosphomethylpyrimidine: C6H8N3O7P2 + H+: H => thiamin phosphate: C12H16N4O4PS + diphosphate: HO7P2 | CCO-CYTOSOL | - | - | -
ATP:4-amino-5-hydroxymethyl-2-methylpyrimidine 5-phosphotransferase | ATP: C10H12N5O13P3 + hydroxymethylpyrimidine: C6H9N3O => H+: H + ADP: C10H12N5O10P2 + 4-amino-2-methyl-5-phosphomethylpyrimidine: C6H8N3O4P | CCO-CYTOSOL | - | - | -